One subsystem of 2014_09_19_dead (marichards/methanococcus), a genome-scale metabolic model of an organism or community that the file does not name: 4 reactions and 1 gene.
The model file names no subsystems; reactions are grouped by the subsystem or pathway that their identifiers have in BiGG, VMH, KEGG or MetaCyc, so a group may be only a fragment of its pathway.

1. Propinol adenylate:CoA ligase (AMP-forming), EC 6.2.1.1, 6.2.1.17
   CoA + Propionyladenylate → AMP + Propionyl-CoA  (cytosol)
   Genes: mmp0148
   KEGG R00926

2. Propanoate:CoA ligase (ADP-forming), EC 6.2.1.13
   CoA + ATP + Propionate ⇌ Phosphate + ADP + Propionyl-CoA  (cytosol)
   Genes: mmp0148
   KEGG R00920

3. Propanoate:CoA ligase (AMP-forming), EC 6.2.1.1, 6.2.1.17
   PPi + Propionyladenylate → H + ATP + Propionate  (cytosol)
   Genes: mmp0148
   KEGG R01354

4. Malonyl-CoA:pyruvate carboxyltransferase, EC 2.1.3.1
   Acetyl-CoA + Oxaloacetate → Pyruvate + Malonyl-CoA  (cytosol)
   KEGG R00353

Subsystem: Propanoate metabolism